linustatin bioactivation in an organism or community that the file does not name
Subsystem of L_lactis_310 (DriesClose/Validation-PaRMMoSaHN), a genome-scale metabolic model of an organism or community that the file does not name. It holds 15 reactions and 7 genes.

reaction | equation | compartment | EC | gene rule | PMID
rxn00020_c0: cellobiose glucohydrolase | H2O + CELB → 2 beta-D-Glucose | cytosol | 3.2.1.21 | MAHDIM_01490 or MAHDIM_02715 or MAHDIM_04840 or MAHDIM_07670 or MAHDIM_07930 or MAHDIM_08090 or MAHDIM_09415 | -
rxn00222_c0: cellobiose glucohydrolase | H2O + CELB → 2 D-Glucose | cytosol | 3.2.1.21 | MAHDIM_01490 or MAHDIM_02715 or MAHDIM_04840 or MAHDIM_07670 or MAHDIM_07930 or MAHDIM_08090 or MAHDIM_09415 | -
rxn09978_c0: beta-glucosidase (methyl-alpha-D-glucoside) | H2O + alpha-Methyl-D-glucoside ⇌ D-Glucose + Methanol | cytosol | 3.2.1.21 | MAHDIM_01490 or MAHDIM_02715 or MAHDIM_04840 or MAHDIM_07670 or MAHDIM_07930 or MAHDIM_08090 or MAHDIM_09415 | -
rxn09979_c0: beta-glucosidase | H2O + beta-Methylglucoside ⇌ D-Glucose + Methanol | cytosol | 3.2.1.21 | MAHDIM_01490 or MAHDIM_02715 or MAHDIM_04840 or MAHDIM_07670 or MAHDIM_07930 or MAHDIM_08090 or MAHDIM_09415 | -
rxn03402_c0: beta-D-Glucosyl-2-coumarinate glucohydrolase | H2O + beta-D-Glucosyl-2-coumarinate → D-Glucose + 2-Coumarinate | cytosol | 3.2.1.21 | MAHDIM_01490 or MAHDIM_02715 or MAHDIM_04840 or MAHDIM_07670 or MAHDIM_07930 or MAHDIM_08090 or MAHDIM_09415 | -
rxn06403_c0: D-Glucoside glucohydrolase | H2O + D-Glucoside → D-Glucose + ROH | cytosol | 3.2.1.21 | MAHDIM_01490 or MAHDIM_02715 or MAHDIM_04840 or MAHDIM_07670 or MAHDIM_07930 or MAHDIM_08090 or MAHDIM_09415 | -
rxn06823_c0: Cyanoglycoside glucohydrolase | H2O + Cyanoglycoside → D-Glucose + Cyanohydrin | cytosol | 3.2.1.21 | MAHDIM_01490 or MAHDIM_02715 or MAHDIM_04840 or MAHDIM_07670 or MAHDIM_07930 or MAHDIM_08090 or MAHDIM_09415 | -
rxn15007_c0: cellobiose glucohydrolase | H2O + beta-Cellobiose → 2 beta-D-Glucose | cytosol | 3.2.1.21 | MAHDIM_01490 or MAHDIM_02715 or MAHDIM_04840 or MAHDIM_07670 or MAHDIM_07930 or MAHDIM_08090 or MAHDIM_09415 | -
rxn15033_c0: cellobiose glucohydrolase | H2O + alpha-Cellobiose → 2 ALPHA-D-GLUCOSE | cytosol | 3.2.1.21 | MAHDIM_01490 or MAHDIM_02715 or MAHDIM_04840 or MAHDIM_07670 or MAHDIM_07930 or MAHDIM_08090 or MAHDIM_09415 | -
rxn15501_c0: Cyanoglycoside glucohydrolase | H2O + Cyanoglycoside → beta-D-Glucose + Cyanohydrin | cytosol | 3.2.1.21 | MAHDIM_01490 or MAHDIM_02715 or MAHDIM_04840 or MAHDIM_07670 or MAHDIM_07930 or MAHDIM_08090 or MAHDIM_09415 | -
rxn15502_c0: Cyanoglycoside glucohydrolase | H2O + Cyanoglycoside → Cyanohydrin + ALPHA-D-GLUCOSE | cytosol | 3.2.1.21 | MAHDIM_01490 or MAHDIM_02715 or MAHDIM_04840 or MAHDIM_07670 or MAHDIM_07930 or MAHDIM_08090 or MAHDIM_09415 | -
rxn15505_c0: beta-D-Glucosyl-2-coumarinate glucohydrolase | H2O + beta-D-Glucosyl-2-coumarinate → beta-D-Glucose + 2-Coumarinate | cytosol | 3.2.1.21 | MAHDIM_01490 or MAHDIM_02715 or MAHDIM_04840 or MAHDIM_07670 or MAHDIM_07930 or MAHDIM_08090 or MAHDIM_09415 | -
rxn15506_c0: beta-D-Glucosyl-2-coumarinate glucohydrolase | H2O + beta-D-Glucosyl-2-coumarinate → 2-Coumarinate + ALPHA-D-GLUCOSE | cytosol | 3.2.1.21 | MAHDIM_01490 or MAHDIM_02715 or MAHDIM_04840 or MAHDIM_07670 or MAHDIM_07930 or MAHDIM_08090 or MAHDIM_09415 | -
rxn15575_c0: 1,4-beta-D-Glucan glucohydrolase | H2O + Cellulose → beta-D-Glucose | cytosol | 3.2.1.21 | MAHDIM_01490 or MAHDIM_02715 or MAHDIM_04840 or MAHDIM_07670 or MAHDIM_07930 or MAHDIM_08090 or MAHDIM_09415 | -
rxn90112_c0: Extracellular cellulose degradation | 499 H2O + Cellulose-e0 → 500 D-Glucose | extracellular space | 3.2.1.21 | MAHDIM_01490 or MAHDIM_02715 or MAHDIM_04840 or MAHDIM_07670 or MAHDIM_07930 or MAHDIM_08090 or MAHDIM_09415 | -